Metabolic pathways - Chryseobacterium carnipullorum (part 6 of 6)
KEGG pathway ccau01100
Organism: Chryseobacterium carnipullorum (Prokaryotes > Bacteria > Bacteroidota > Chryseobacterium)
Genes are placed on KEGG's reference pathway by orthology. The organism may not use every step.

Further reactions
  Links Enzyme N6-(lipoyl)lysine + 4-Methyl-2-oxopentanoate and [Dihydrolipoyllysine-residue (2-methylpropanoyl)transferase] S-(3-methylbutanoyl)dihydrolipoyllysine. 4-Methyl-2-oxopentanoate + Enzyme N6-(lipoyl)lysine <=> [Dihydrolipoyllysine-residue (2-methylpropanoyl)transferase] S-(3-methylbutanoyl)dihydrolipoyllysine + CO2 (R01702, EC 1.2.4.4). Catalysed by 2-oxoisovalerate dehydrogenase E1 component: EG346_23540.
  L-Alanine <=> Pyruvate. L-Alanine + NAD+ + H2O <=> Pyruvate + Ammonia + NADH + H+ (R00396, EC 1.4.1.1). Catalysed by alanine dehydrogenase: EG346_23855.
  L-Alanine <=> D-Alanine (R00401, EC 5.1.1.1). Catalysed by Alr-MurF fusion protein: EG346_06455.
  Indole <=> L-Tryptophan. L-Serine + Indole <=> L-Tryptophan + H2O (R00674, EC 4.2.1.20). Catalysed by tryptophan synthase alpha chain: EG346_22945; tryptophan synthase beta chain: trpB.
  Pyridoxal phosphate <=> Pyridoxamine phosphate. Pyridoxamine phosphate + H2O + Oxygen <=> Pyridoxal phosphate + Ammonia + Hydrogen peroxide (R00277, EC 1.4.3.5). Catalysed by pyridoxamine 5'-phosphate oxidase: pdxH.
  D-Gluconic acid <=> D-Glucono-1,5-lactone. D-Glucono-1,5-lactone + H2O <=> D-Gluconic acid (R01519, EC 3.1.1.17). Catalysed by gluconolactonase: EG346_23350.
  D-Glucono-1,5-lactone <=> beta-D-Glucose. beta-D-Glucose + NAD+ <=> D-Glucono-1,5-lactone + NADH + H+ (R01520, EC 1.1.1.47). Catalysed by glucose 1-dehydrogenase: EG346_01510.
  D-Glucono-1,5-lactone <=> beta-D-Glucose. beta-D-Glucose + NADP+ <=> D-Glucono-1,5-lactone + NADPH + H+ (R01521, EC 1.1.1.47). Catalysed by glucose 1-dehydrogenase: EG346_01510.
  O-Phospho-L-serine <=> L-Cysteine. O-Phospho-L-serine + Hydrogen sulfide <=> L-Cysteine + Orthophosphate (R07274, EC 2.5.1.47). Catalysed by cysteine synthase: cysK.
  Thiamine <=> 5-(2-Hydroxyethyl)-4-methylthiazole + 4-Amino-5-hydroxymethyl-2-methylpyrimidine. Thiamine + H2O <=> 4-Amino-5-hydroxymethyl-2-methylpyrimidine + 5-(2-Hydroxyethyl)-4-methylthiazole + H+ (R02133, EC 3.5.99.2). Catalysed by thiaminase (transcriptional activator TenA): tenA (EG346_00815).
  4-Amino-5-aminomethyl-2-methylpyrimidine <=> 4-Amino-5-hydroxymethyl-2-methylpyrimidine. 4-Amino-5-aminomethyl-2-methylpyrimidine + H2O <=> 4-Amino-5-hydroxymethyl-2-methylpyrimidine + Ammonia (R09993, EC 3.5.99.2). Catalysed by thiaminase (transcriptional activator TenA): tenA.
  Thymidine <=> dTMP. ATP + Thymidine <=> ADP + dTMP (R01567, EC 2.7.1.21). Catalysed by thymidine kinase: EG346_06450.
  dTTP <=> dTMP. dTTP + H2O <=> dTMP + Diphosphate (R11323, EC 3.6.1.-). Catalysed by nucleoside triphosphate pyrophosphatase: maf.
  Thymidine <=> dTMP. dTMP + H2O <=> Thymidine + Orthophosphate (R01569, EC 3.1.3.5). Catalysed by 5'-nucleotidase: EG346_01490; 5'/3'-nucleotidase: surE.
  7,8-Diaminononanoate <=> 8-Amino-7-(carboxyamino)nonanoate. 7,8-Diaminononanoate + CO2 <=> 8-Amino-7-(carboxyamino)nonanoate (R12933, EC 6.3.3.3). Catalysed by dethiobiotin synthetase: bioD.
  3-Hydroxypimeloyl-CoA <=> 3-Oxopimeloyl-CoA. 3-Hydroxypimeloyl-CoA + NAD+ <=> 3-Oxopimeloyl-CoA + NADH + H+ (R05305, EC 1.1.1.35). Catalysed by 3-hydroxyacyl-CoA dehydrogenase: EG346_20285.
  3-Oxopimeloyl-CoA <=> Glutaryl-CoA. 3-Oxopimeloyl-CoA + CoA <=> Glutaryl-CoA + Acetyl-CoA (R05586, EC 2.3.1.16). Catalysed by acetyl-CoA acyltransferase: EG346_20295.
  Biotin <=> Biotinyl-5'-AMP. ATP + Biotin <=> Diphosphate + Biotinyl-5'-AMP (R01074, EC 6.3.4.15). Catalysed by BirA family transcriptional regulator, biotin operon repressor / biotin---[acetyl-CoA-carboxylase] ligase: EG346_04925.
  Biotinyl-5'-AMP <=> Holo-[carboxylase]. Biotinyl-5'-AMP + Apo-[carboxylase] <=> AMP + Holo-[carboxylase] (R05145, EC 6.3.4.15). Catalysed by BirA family transcriptional regulator, biotin operon repressor / biotin---[acetyl-CoA-carboxylase] ligase: EG346_04925.
  HCO3- <=> CO2. HCO3- + H+ <=> CO2 + H2O (R10092, EC 4.2.1.1). Catalysed by carbonic anhydrase: EG346_04635, EG346_04650, EG346_17395.
  Starch <=> alpha-D-Glucose. Starch + H2O <=> D-Glucose + Starch (R01790, EC 3.2.1.3). Catalysed by glucan 1,4-alpha-glucosidase: EG346_22525.
  Starch <=> Dextrin. Starch <=> Dextrin + Maltose (R02112, EC 3.2.1.1). Catalysed by alpha-amylase: EG346_09725, EG346_11020, EG346_13125.
  Maltodextrin <=> Maltose. Maltodextrin + H2O <=> Maltose (R11262, EC 3.2.1.1). Catalysed by alpha-amylase: EG346_09725, EG346_11020, EG346_13125.
  Maltose <=> D-Glucose. Amylose + n D-Glucose <=> n Maltose (R05196, EC 2.4.1.25). Catalysed by 4-alpha-glucanotransferase: EG346_03465.
  Tetrahydrobiopterin <=> 7,8-Dihydrobiopterin. Tetrahydrobiopterin + NADP+ <=> 7,8-Dihydrobiopterin + NADPH + H+ (R11765, EC 1.5.1.3). Catalysed by dihydrofolate reductase: EG346_02660.
  Naringenin <=> Naringenin 7-O-beta-D-glucoside. Naringenin 7-O-beta-D-glucoside + H2O <=> Naringenin + beta-D-Glucose (R13081, EC 3.2.1.21). Catalysed by beta-glucosidase: EG346_14650, bglX, EG346_20760.
  L-2,4-Diaminobutanoate <=> 1,3-Diaminopropane. L-2,4-Diaminobutanoate <=> 1,3-Diaminopropane + CO2 (R07650, EC 4.1.1.86). Catalysed by L-2,4-diaminobutyrate decarboxylase: EG346_19165.
  (S)-4-Hydroxymandelonitrile <=> Dhurrin. Dhurrin + H2O <=> (S)-4-Hydroxymandelonitrile + beta-D-Glucose (R10035, EC 3.2.1.21). Catalysed by beta-glucosidase: EG346_14650, bglX, EG346_20760.
  N-Acylsphingosine <=> Glucosylceramide. Glucosylceramide + H2O <=> D-Glucose + N-Acylsphingosine (R01498, EC 3.2.1.45). Catalysed by glucosylceramidase: EG346_20750, EG346_20765.
  Propanoate <=> Propanoyl-CoA. ATP + Propanoate + CoA <=> AMP + Diphosphate + Propanoyl-CoA (R00925, EC 6.2.1.1, 6.2.1.17). Catalysed by acetyl-CoA synthetase: acs; propionyl-CoA synthetase: prpE (EG346_22245).
  D-Tagatose 6-phosphate <=> D-Tagatose 1,6-bisphosphate. D-Tagatose 6-phosphate + ATP <=> D-Tagatose 1,6-bisphosphate + ADP (R03236, EC 2.7.1.11). Catalysed by 6-phosphofructokinase 1: pfkA.
  D-Tagatose 6-phosphate <=> D-Tagatose 1,6-bisphosphate. CTP + D-Tagatose 6-phosphate <=> CDP + D-Tagatose 1,6-bisphosphate (R03237, EC 2.7.1.11). Catalysed by 6-phosphofructokinase 1: pfkA.
  D-Tagatose 6-phosphate <=> D-Tagatose 1,6-bisphosphate. UTP + D-Tagatose 6-phosphate <=> UDP + D-Tagatose 1,6-bisphosphate (R03238, EC 2.7.1.11). Catalysed by 6-phosphofructokinase 1: pfkA.
  D-Tagatose 6-phosphate <=> D-Tagatose 1,6-bisphosphate. ITP + D-Tagatose 6-phosphate <=> IDP + D-Tagatose 1,6-bisphosphate (R03239, EC 2.7.1.11). Catalysed by 6-phosphofructokinase 1: pfkA.
  4-Aminobutyraldehyde <=> 4-Aminobutanoate. 4-Aminobutyraldehyde + NADP+ + H2O <=> 4-Aminobutanoate + NADPH + H+ (R01986, EC 1.2.1.3). Catalysed by aldehyde dehydrogenase (NAD+): EG346_09385, EG346_14600, EG346_18125.
  4-Aminobutyraldehyde <=> 4-Aminobutanoate. 4-Aminobutyraldehyde + NAD+ + H2O <=> 4-Aminobutanoate + NADH + H+ (R02549, EC 1.2.1.3). Catalysed by aldehyde dehydrogenase (NAD+): EG346_09385, EG346_14600, EG346_18125.
  3,4-Dihydroxymandelaldehyde <=> 3,4-Dihydroxyphenylethyleneglycol. 3,4-Dihydroxyphenylethyleneglycol + NAD+ <=> 3,4-Dihydroxymandelaldehyde + NADH + H+ (R04880, EC 1.1.1.1). Catalysed by alcohol dehydrogenase: EG346_00710; alcohol dehydrogenase, propanol-preferring: adhP.
  L-Glutamate 5-semialdehyde <=> L-Glutamate. L-Glutamate 5-semialdehyde + NAD+ + H2O <=> L-Glutamate + NADH + H+ (R00245, EC 1.2.1.88). Catalysed by 1-pyrroline-5-carboxylate dehydrogenase: pruA.
  3'-Phosphoadenylyl sulfate <=> Adenylyl sulfate. 3'-Phosphoadenylyl sulfate + H2O <=> Adenylyl sulfate + Orthophosphate (R00508, EC 3.1.3.7). Catalysed by bifunctional oligoribonuclease and PAP phosphatase NrnA: EG346_08925.
  sn-Glycerol 3-phosphate <=> Glycerone phosphate. sn-Glycerol 3-phosphate + NAD+ <=> Glycerone phosphate + NADH + H+ (R00842, EC 1.1.1.94). Catalysed by glycerol-3-phosphate dehydrogenase (NAD(P)+): EG346_01585.
  sn-Glycerol 3-phosphate <=> Glycerone phosphate. sn-Glycerol 3-phosphate + NADP+ <=> Glycerone phosphate + NADPH + H+ (R00844, EC 1.1.1.94). Catalysed by glycerol-3-phosphate dehydrogenase (NAD(P)+): EG346_01585.
  sn-Glycerol 3-phosphate <=> Glycerol. ATP + Glycerol <=> ADP + sn-Glycerol 3-phosphate (R00847, EC 2.7.1.30). Catalysed by glycerol kinase: glpK (EG346_03930).
  sn-Glycerol 3-phosphate <=> Glycerone phosphate. sn-Glycerol 3-phosphate + FAD <=> Glycerone phosphate + FADH2 (R00848, EC 1.1.5.3). Catalysed by glycerol-3-phosphate dehydrogenase: EG346_03925.
  1-Aminocyclopropane-1-carboxylate <=> 2-Oxobutanoate. 1-Aminocyclopropane-1-carboxylate + H2O <=> 2-Oxobutanoate + Ammonia (R00997, EC 3.5.99.7). Catalysed by 1-aminocyclopropane-1-carboxylate deaminase: EG346_12740.
  Phytic acid <=> D-myo-Inositol 1,2,4,5,6-pentakisphosphate. Phytic acid + H2O <=> D-myo-Inositol 1,2,4,5,6-pentakisphosphate + Orthophosphate (R03371, EC 3.1.3.8). Catalysed by 3-phytase: EG346_21430.
  Globotriaosylceramide <=> Globoside. H2O + Globoside <=> N-Acetyl-D-galactosamine + Globotriaosylceramide (R05963, EC 3.2.1.52). Catalysed by hexosaminidase: EG346_23260.
  GM3 <=> GM2. GM2 + H2O <=> GM3 + N-Acetyl-D-galactosamine (R06004, EC 3.2.1.52). Catalysed by hexosaminidase: EG346_23260.
  Pectate <=> 4-(4-Deoxy-alpha-D-gluc-4-enuronosyl)-D-galacturonate. Pectate <=> 4-(4-Deoxy-alpha-D-gluc-4-enuronosyl)-D-galacturonate + Pectate (R02361, EC 4.2.2.2). Catalysed by pectate lyase: EG346_14210.
  5-Dehydro-4-deoxy-D-glucuronate <=> (4S)-4,6-Dihydroxy-2,5-dioxohexanoate (R04383, EC 5.3.1.17). Catalysed by 4-deoxy-L-threo-5-hexosulose-uronate ketol-isomerase: EG346_14285.
  4-Deoxy-L-threo-hex-4-enopyranuronate <=> 5-Dehydro-4-deoxy-D-glucuronate (R13196, EC 4.2.99.25). Catalysed by unsaturated pyranuronate lyase: EG346_14215.
  CDP-diacylglycerol <=> Phosphatidylglycerophosphate. CDP-diacylglycerol + sn-Glycerol 3-phosphate <=> CMP + Phosphatidylglycerophosphate (R01801, EC 2.7.8.5). Catalysed by CDP-diacylglycerol---glycerol-3-phosphate 3-phosphatidyltransferase: EG346_11655.
  Cardiolipin <=> Phosphatidylglycerol. 2 Phosphatidylglycerol <=> Cardiolipin + Glycerol (R07390, EC 2.7.8.-). Catalysed by cardiolipin synthase A/B: cls (EG346_17565).
  D-Glucose 6-phosphate <=> D-Glucose. ATP + D-Glucose <=> ADP + D-Glucose 6-phosphate (R00299, EC 2.7.1.2). Catalysed by glucokinase: glk, EG346_23955; glucokinase: EG346_07010.
  D-Glucose 6-phosphate <=> D-Fructose 6-phosphate (R00771, EC 5.3.1.9). Catalysed by glucose-6-phosphate isomerase: EG346_07745, EG346_19845.
  Lactosylceramide sulfate <=> Gangliotriaosylceramide-II3 sulfate. Gangliotriaosylceramide-II3 sulfate + H2O <=> Lactosylceramide sulfate + N-Acetyl-D-galactosamine (R12963, EC 3.2.1.52). Catalysed by hexosaminidase: EG346_23260.
  Glutathione <=> Cys-Gly. Glutathione + H2O <=> Cys-Gly + L-Glutamate (R00494, EC 3.4.19.13). Catalysed by gamma-glutamyltranspeptidase / glutathione hydrolase: ggt (EG346_22825).
  Cys-Gly <=> Glycine + L-Cysteine. Cys-Gly + H2O <=> L-Cysteine + Glycine (R00899, EC 3.4.11.1, 3.4.11.2). Catalysed by leucyl aminopeptidase: EG346_18055; aminopeptidase N: EG346_13160.
  Glutathione <=> (5-L-Glutamyl)-L-amino acid. Glutathione + L-Amino acid <=> Cys-Gly + (5-L-Glutamyl)-L-amino acid (R01262, EC 2.3.2.2). Catalysed by gamma-glutamyltranspeptidase / glutathione hydrolase: ggt.
  R-S-Glutathione <=> R-S-Cysteinylglycine. R-S-Glutathione + H2O <=> R-S-Cysteinylglycine + L-Glutamate (R03916, EC 2.3.2.2). Catalysed by gamma-glutamyltranspeptidase / glutathione hydrolase: ggt.
  R-S-Cysteinylglycine <=> S-Substituted L-cysteine. R-S-Cysteinylglycine + H2O <=> S-Substituted L-cysteine + Glycine (R04951, EC 3.4.11.1, 3.4.11.2). Catalysed by leucyl aminopeptidase: EG346_18055; aminopeptidase N: EG346_13160.
  Glutathione disulfide <=> Glutathione. Hydrogen peroxide + 2 Glutathione <=> Glutathione disulfide + 2 H2O (R00274, EC 1.11.1.9). Catalysed by glutathione peroxidase: EG346_18590.
  L-Fucose <=> L-Fucono-1,5-lactone. L-Fucose + NAD+ <=> L-Fucono-1,5-lactone + NADH + H+ (R08926, EC 1.1.1.122). Catalysed by D-threo-aldose 1-dehydrogenase: EG346_18990.
  Nitroalkane <=> Nitrite. Ethylnitronate + Oxygen + Reduced FMN <=> Acetaldehyde + Nitrite + FMN + H2O (R00025, EC 1.13.12.16). Catalysed by nitronate monooxygenase: EG346_00620.
  Peptide <=> L-Proline. Peptide + H2O <=> L-Proline + Peptide (R00135, EC 3.4.11.5). Catalysed by proline iminopeptidase: EG346_12445, EG346_13845.
  4-Hydroxy-2-oxoglutarate <=> Glyoxylate. 4-Hydroxy-2-oxoglutarate <=> Pyruvate + Glyoxylate (R00470, EC 4.1.3.42). Catalysed by 2-dehydro-3-deoxyphosphogluconate aldolase / (4S)-4-hydroxy-2-oxoglutarate aldolase: EG346_14305.
  L-Asparagine <=> L-Aspartate. L-Asparagine + H2O <=> L-Aspartate + Ammonia (R00485, EC 3.5.1.1). Catalysed by L-asparaginase: EG346_01090; L-asparaginase / beta-aspartyl-peptidase: EG346_18005.
  L-Asparagine <=> L-Aspartate. ATP + L-Aspartate + L-Glutamine + H2O <=> AMP + Diphosphate + L-Asparagine + L-Glutamate (R00578, EC 6.3.5.4). Catalysed by asparagine synthase (glutamine-hydrolysing): EG346_00930, asnB (EG346_04500).
  ITP <=> IMP. ITP + H2O <=> IMP + Diphosphate (R00720, EC 3.6.1.66). Catalysed by XTP/dITP diphosphohydrolase: rdgB.
  ITP <=> IDP. ATP + IDP <=> ADP + ITP (R00722, EC 2.7.4.6). Catalysed by nucleoside-diphosphate kinase: EG346_20990.
  Ethanol <=> Acetaldehyde. Ethanol + NADP+ <=> Acetaldehyde + NADPH + H+ (R00746, EC 1.1.1.2). Catalysed by alcohol dehydrogenase (NADP+): EG346_09705.
  Ethanol <=> Acetaldehyde. Ethanol + NAD+ <=> Acetaldehyde + NADH + H+ (R00754, EC 1.1.1.1). Catalysed by alcohol dehydrogenase: EG346_00710; alcohol dehydrogenase, propanol-preferring: adhP.
  Dolichyl phosphate D-mannose <=> GDP-mannose + Dolichyl phosphate. GDP-mannose + Dolichyl phosphate <=> GDP + Dolichyl phosphate D-mannose (R01009, EC 2.4.1.83). Catalysed by dolichol-phosphate mannosyltransferase: EG346_04945.
  D-Ribose <=> D-Ribose 5-phosphate. ATP + D-Ribose <=> ADP + D-Ribose 5-phosphate (R01051, EC 2.7.1.15). Catalysed by ribokinase: EG346_11730.
  2-Oxosuccinamate <=> Oxaloacetate. 2-Oxosuccinamate + H2O <=> Oxaloacetate + Ammonia (R00348, EC 3.5.1.3). Catalysed by omega-amidase: EG346_07400.
  Acyl-[acyl-carrier protein] <=> trans-2,3-Dehydroacyl-[acyl-carrier protein]. Acyl-[acyl-carrier protein] + NADP+ <=> trans-2,3-Dehydroacyl-[acyl-carrier protein] + NADPH + H+ (R01404, EC 1.3.1.10). Catalysed by enoyl-[acyl-carrier protein] reductase I: EG346_20745.
  Cob(I)alamin <=> Cobamide coenzyme. ATP + Cob(I)alamin <=> Triphosphate + Cobamide coenzyme (R01492, EC 2.5.1.17). Catalysed by cob(I)alamin adenosyltransferase: EG346_12070.
  Deoxycytidine <=> dCMP. dCMP + H2O <=> Deoxycytidine + Orthophosphate (R01664, EC 3.1.3.5). Catalysed by 5'-nucleotidase: EG346_01490; 5'/3'-nucleotidase: surE.
  Deoxycytidine <=> dCMP. ATP + Deoxycytidine <=> ADP + dCMP (R01666, EC 2.7.1.74). Catalysed by deoxyadenosine/deoxycytidine kinase: EG346_16185.
  Pyridoxal <=> Pyridoxamine. Pyridoxamine + H2O + Oxygen <=> Pyridoxal + Ammonia + Hydrogen peroxide (R01710, EC 1.4.3.5). Catalysed by pyridoxamine 5'-phosphate oxidase: pdxH.
  Pyridoxal <=> Pyridoxine. Pyridoxine + Oxygen <=> Pyridoxal + Hydrogen peroxide (R01711, EC 1.4.3.5). Catalysed by pyridoxamine 5'-phosphate oxidase: pdxH.
  (R)-S-Lactoylglutathione <=> (R)-Lactate. (R)-S-Lactoylglutathione + H2O <=> Glutathione + (R)-Lactate (R01736, EC 3.1.2.6). Catalysed by hydroxyacylglutathione hydrolase: EG346_00015, EG346_07415, EG346_10770.
  O-Acetyl-L-homoserine <=> L-Homoserine. Acetyl-CoA + L-Homoserine <=> CoA + O-Acetyl-L-homoserine (R01776, EC 2.3.1.31). Catalysed by homoserine O-acetyltransferase/O-succinyltransferase: EG346_03525.
  Imidazole-4-acetaldehyde <=> Imidazole-4-acetate. Imidazole-4-acetaldehyde + NAD+ + H2O <=> Imidazole-4-acetate + NADH + H+ (R04065, EC 1.2.1.3). Catalysed by aldehyde dehydrogenase (NAD+): EG346_09385, EG346_14600, EG346_18125.
  Nicotinamide-beta-riboside <=> Nicotinamide. Nicotinamide-beta-riboside + Orthophosphate <=> Nicotinamide + alpha-D-Ribose 1-phosphate (R02294, EC 2.4.2.1). Catalysed by purine-nucleoside phosphorylase: EG346_09745; purine-nucleoside phosphorylase: deoD.
  Nicotinamide-beta-riboside <=> Nicotinamide D-ribonucleotide. Nicotinamide D-ribonucleotide + H2O <=> Nicotinamide-beta-riboside + Orthophosphate (R02323, EC 3.1.3.5). Catalysed by 5'-nucleotidase: EG346_01490; 5'/3'-nucleotidase: surE.
  Nicotinamide D-ribonucleotide <=> NAD+. ATP + Nicotinamide D-ribonucleotide <=> Diphosphate + NAD+ (R00137, EC 2.7.7.18). Catalysed by nicotinate-nucleotide adenylyltransferase: EG346_03635.
  Nicotinamide D-ribonucleotide <=> Nicotinate D-ribonucleotide. Nicotinamide D-ribonucleotide + H2O <=> Nicotinate D-ribonucleotide + Ammonia (R02322, EC 3.5.1.42). Catalysed by nicotinamide-nucleotide amidase: EG346_19375.
  Deoxycytidine <=> Deoxyuridine. Deoxycytidine + H2O <=> Deoxyuridine + Ammonia (R02485, EC 3.5.4.5). Catalysed by cytidine deaminase: EG346_12635.
  Deoxyuridine <=> dUMP. ATP + Deoxyuridine <=> ADP + dUMP (R02099, EC 2.7.1.21). Catalysed by thymidine kinase: EG346_06450.
  Deoxyuridine <=> dUMP. dUMP + H2O <=> Deoxyuridine + Orthophosphate (R02102, EC 3.1.3.5). Catalysed by 5'-nucleotidase: EG346_01490; 5'/3'-nucleotidase: surE.
  Deoxyuridine <=> Uracil. Deoxyuridine + Orthophosphate <=> Uracil + 2-Deoxy-D-ribose 1-phosphate (R02484, EC 2.4.2.3, 2.4.2.1). Catalysed by uridine phosphorylase: EG346_20675; purine-nucleoside phosphorylase: EG346_09745; purine-nucleoside phosphorylase: deoD.
  (R)-S-Lactoylglutathione <=> Methylglyoxal. (R)-S-Lactoylglutathione <=> Glutathione + Methylglyoxal (R02530, EC 4.4.1.5). Catalysed by lactoylglutathione lyase: EG346_01695, EG346_12470.
  beta-D-Fructose 6-phosphate <=> alpha-D-Glucose 6-phosphate. alpha-D-Glucose 6-phosphate <=> beta-D-Fructose 6-phosphate (R02740, EC 5.3.1.9). Catalysed by glucose-6-phosphate isomerase: EG346_07745, EG346_19845.
  2-Deoxy-D-ribose 5-phosphate <=> D-Glyceraldehyde 3-phosphate. 2-Deoxy-D-ribose 5-phosphate <=> D-Glyceraldehyde 3-phosphate + Acetaldehyde (R01066, EC 4.1.2.4). Catalysed by deoxyribose-phosphate aldolase: deoC (EG346_10560).
  2-Deoxy-D-ribose 5-phosphate <=> Deoxyribose. 2-Deoxy-D-ribose 5-phosphate + ADP <=> Deoxyribose + ATP (R02750, EC 2.7.1.15). Catalysed by ribokinase: EG346_11730.
  3-Oxoacyl-[acyl-carrier protein] <=> (3R)-3-Hydroxyacyl-[acyl-carrier protein]. (3R)-3-Hydroxyacyl-[acyl-carrier protein] + NADP+ <=> 3-Oxoacyl-[acyl-carrier protein] + NADPH + H+ (R02767, EC 1.1.1.100). Catalysed by 3-oxoacyl-[acyl-carrier protein] reductase: EG346_05655, fabG, EG346_17285, EG346_21695.
  (3R)-3-Hydroxyacyl-[acyl-carrier protein] <=> trans-2,3-Dehydroacyl-[acyl-carrier protein]. (3R)-3-Hydroxyacyl-[acyl-carrier protein] <=> trans-2,3-Dehydroacyl-[acyl-carrier protein] + H2O (R10208, EC 4.2.1.59). Catalysed by 3-hydroxyacyl-[acyl-carrier-protein] dehydratase: EG346_05665, EG346_08225, EG346_08310; UDP-3-O-[3-hydroxymyristoyl] N-acetylglucosamine deacetylase / 3-hydroxyacyl-[acyl-carrier-protein] dehydratase: EG346_11985.
  UDP-N-acetylmuramoyl-L-alanine <=> UDP-N-acetylmuramoyl-L-alanyl-D-glutamate. ATP + UDP-N-acetylmuramoyl-L-alanine + D-Glutamate <=> ADP + Orthophosphate + UDP-N-acetylmuramoyl-L-alanyl-D-glutamate (R02783, EC 6.3.2.9). Catalysed by UDP-N-acetylmuramoylalanine--D-glutamate ligase: murD (EG346_06920).
  UDP-N-acetylmuramoyl-L-alanyl-gamma-D-glutamyl-L-lysine <=> UDPMurNAc(oyl-L-Ala-D-gamma-Glu-L-Lys-D-Ala-D-Ala). ATP + UDP-N-acetylmuramoyl-L-alanyl-gamma-D-glutamyl-L-lysine + D-Alanyl-D-alanine <=> ADP + Orthophosphate + UDPMurNAc(oyl-L-Ala-D-gamma-Glu-L-Lys-D-Ala-D-Ala) (R04573, EC 6.3.2.10). Catalysed by Alr-MurF fusion protein: EG346_06455; UDP-N-acetylmuramoyl-tripeptide--D-alanyl-D-alanine ligase: murF.
  UDPMurNAc(oyl-L-Ala-D-gamma-Glu-L-Lys-D-Ala-D-Ala) <=> MurAc(oyl-L-Ala-D-gamma-Glu-L-Lys-D-Ala-D-Ala)-diphospho-undecaprenol. UDPMurNAc(oyl-L-Ala-D-gamma-Glu-L-Lys-D-Ala-D-Ala) + di-trans,poly-cis-Undecaprenyl phosphate <=> UMP + MurAc(oyl-L-Ala-D-gamma-Glu-L-Lys-D-Ala-D-Ala)-diphospho-undecaprenol (R05629, EC 2.7.8.13). Catalysed by phospho-N-acetylmuramoyl-pentapeptide-transferase: EG346_06925.
  MurAc(oyl-L-Ala-D-gamma-Glu-L-Lys-D-Ala-D-Ala)-diphospho-undecaprenol <=> Undecaprenyl-diphospho-N-acetylmuramoyl-(N-acetylglucosamine)-L-alanyl-gamma-D-glutamyl-L-lysyl-D-alanyl-D-alanine. MurAc(oyl-L-Ala-D-gamma-Glu-L-Lys-D-Ala-D-Ala)-diphospho-undecaprenol + UDP-N-acetyl-alpha-D-glucosamine <=> Undecaprenyl-diphospho-N-acetylmuramoyl-(N-acetylglucosamine)-L-alanyl-gamma-D-glutamyl-L-lysyl-D-alanyl-D-alanine + UDP (R05662, EC 2.4.1.227). Catalysed by UDP-N-acetylglucosamine--N-acetylmuramyl-(pentapeptide) pyrophosphoryl-undecaprenol N-acetylglucosamine transferase: murG.
  XTP <=> Xanthosine 5'-phosphate. XTP + H2O <=> Xanthosine 5'-phosphate + Diphosphate (R02720, EC 3.6.1.66). Catalysed by XTP/dITP diphosphohydrolase: rdgB.
  Pantetheine <=> Pantetheine 4'-phosphate. ATP + Pantetheine <=> ADP + Pantetheine 4'-phosphate (R02971, EC 2.7.1.33). Catalysed by type III pantothenate kinase: EG346_05285.
  UDP-N-acetylmuramoyl-L-alanine <=> UDP-N-acetylmuramate. ATP + UDP-N-acetylmuramate + L-Alanine <=> ADP + Orthophosphate + UDP-N-acetylmuramoyl-L-alanine (R03193, EC 6.3.2.8). Catalysed by UDP-N-acetylmuramate--alanine ligase: EG346_06905.
  4-Trimethylammoniobutanal <=> 4-Trimethylammoniobutanoate. 4-Trimethylammoniobutanal + NAD+ + H2O <=> 4-Trimethylammoniobutanoate + NADH + H+ (R03283, EC 1.2.1.3). Catalysed by aldehyde dehydrogenase (NAD+): EG346_09385, EG346_14600, EG346_18125.
  3'-AMP <=> Adenosine. 3'-AMP + H2O <=> Adenosine + Orthophosphate (R01562, EC 3.1.3.6). Catalysed by 5'/3'-nucleotidase: surE.
  3'-UMP <=> Uridine. 3'-UMP + H2O <=> Uridine + Orthophosphate (R01877, EC 3.1.3.6). Catalysed by 5'/3'-nucleotidase: surE.
  Carbamate <=> Carbamoyl phosphate. ATP + Carbamate <=> ADP + Carbamoyl phosphate (R01395, EC 6.3.5.5). Catalysed by carbamoyl-phosphate synthase large subunit: EG346_22135; carbamoyl-phosphate synthase small subunit: EG346_22145.
  D-Allose 6-phosphate <=> D-Allulose 6-phosphate (R09030, EC 5.3.1.6). Catalysed by ribose 5-phosphate isomerase B: rpiB, EG346_19865.
  L-Selenocysteine <=> L-Alanine + Hydrogen selenide. L-Selenocysteine + Reduced acceptor <=> Hydrogen selenide + L-Alanine + Acceptor (R03599, EC 4.4.1.16). Catalysed by cysteine desulfurase / selenocysteine lyase: EG346_05390, EG346_18730.
  Glutaminyl-tRNA <=> L-Glutamine. ATP + L-Glutamine + tRNA(Gln) <=> AMP + Diphosphate + Glutaminyl-tRNA (R03652, EC 6.1.1.18). Catalysed by glutaminyl-tRNA synthetase: EG346_13290.
  5,6-Dihydroxyindole <=> Indole-5,6-quinone. 2 5,6-Dihydroxyindole + Oxygen <=> 2 Indole-5,6-quinone + 2 H2O (R04884, EC 1.14.18.1). Catalysed by tyrosinase: EG346_02980.
  Phylloquinone <=> Phylloquinol. Phylloquinone + NADH + H+ <=> Phylloquinol + NAD+ (R03816, EC 1.6.5.2). Catalysed by NAD(P)H dehydrogenase (quinone): EG346_11455, EG346_14025; NAD(P)H dehydrogenase (quinone): EG346_19365; NAD(P)H dehydrogenase (quinone): EG346_12795, EG346_15100, EG346_15130.
  L-Glutamyl-tRNA(Gln) <=> L-Glutamate. ATP + L-Glutamate + tRNA(Gln) <=> AMP + Diphosphate + L-Glutamyl-tRNA(Gln) (R03651, EC 6.1.1.24). Catalysed by nondiscriminating glutamyl-tRNA synthetase: EG346_08815.
  3'-CMP <=> Cytidine. 3'-CMP + H2O <=> Cytidine + Orthophosphate (R02370, EC 3.1.3.6). Catalysed by 5'/3'-nucleotidase: surE.
  Globoside <=> alpha-D-Galactosyl-(1->4)-beta-D-galactosyl-(1->4)-beta-D-glucosyl-(1<->1)-ceramide. alpha-D-Galactosyl-(1->4)-beta-D-galactosyl-(1->4)-beta-D-glucosyl-(1<->1)-ceramide + N-Acetyl-D-galactosamine <=> Globoside + H2O (R04184, EC 3.2.1.52). Catalysed by hexosaminidase: EG346_23260.
  O-1-Alk-1-enyl-2-acyl-sn-glycero-3-phosphoethanolamine <=> 1-Alkenyl-2-acylglycerol. O-1-Alk-1-enyl-2-acyl-sn-glycero-3-phosphoethanolamine + H2O <=> 1-Alkenyl-2-acylglycerol + Ethanolamine phosphate (R07381, EC 3.1.4.3). Catalysed by phospholipase C: EG346_08535.
  N-Acetyl-D-galactosaminyl-(N-acetylneuraminyl)-D-galactosyl-D-glucosylceramide <=> GM3. N-Acetyl-D-galactosaminyl-(N-acetylneuraminyl)-D-galactosyl-D-glucosylceramide + H2O <=> GM3 + N-Acetyl-D-galactosamine (R04586, EC 3.2.1.52). Catalysed by hexosaminidase: EG346_23260.
  5-Hydroxyindoleacetaldehyde <=> 5-Hydroxyindoleacetate. 5-Hydroxyindoleacetaldehyde + NAD+ + H2O <=> 5-Hydroxyindoleacetate + H+ + NADH (R04903, EC 1.2.1.3). Catalysed by aldehyde dehydrogenase (NAD+): EG346_09385, EG346_14600, EG346_18125.
  Se-Methyl-L-selenocysteine <=> Methaneselenol. Se-Methyl-L-selenocysteine + H2O <=> Pyruvate + Ammonia + Methaneselenol (R09366, EC 4.4.1.1). Catalysed by cystathionine gamma-lyase: EG346_12565.
  Selenohomocysteine <=> L-Selenomethionine. Selenohomocysteine + 5-Methyltetrahydropteroyltri-L-glutamate <=> L-Selenomethionine + Tetrahydropteroyltri-L-glutamate (R09365, EC 2.1.1.13, 2.1.1.14). Catalysed by 5-methyltetrahydrofolate--homocysteine methyltransferase: metH, EG346_03505; 5-methyltetrahydropteroyltriglutamate--homocysteine methyltransferase: EG346_17895.
  L-Selenomethionine <=> Methaneselenol. L-Selenomethionine + H2O <=> Methaneselenol + Ammonia + 2-Oxobutanoate (R04770, EC 4.4.1.1, 4.4.1.11). Catalysed by cystathionine gamma-lyase: EG346_12565; methionine-gamma-lyase: EG346_23555.
  L-Selenomethionine <=> Selenomethionyl-tRNA(Met). ATP + L-Selenomethionine + tRNA(Met) <=> AMP + Diphosphate + Selenomethionyl-tRNA(Met) (R04773, EC 6.1.1.10). Catalysed by methionyl-tRNA synthetase: EG346_22545.
  GA2 <=> Lactosylceramide. GA2 + H2O <=> Lactosylceramide + N-Acetyl-D-galactosamine (R03492, EC 3.2.1.52). Catalysed by hexosaminidase: EG346_23260.
  Guanosine 3'-phosphate <=> Guanosine. Guanosine 3'-phosphate + H2O <=> Guanosine + Orthophosphate (R02148, EC 3.1.3.6). Catalysed by 5'/3'-nucleotidase: surE.
  trans-3-Chloroacrylic acid <=> trans-3-Chloroallyl aldehyde. trans-3-Chloroallyl aldehyde + H2O <=> trans-3-Chloroacrylic acid + 2 H+ (R05237, EC 1.2.1.3). Catalysed by aldehyde dehydrogenase (NAD+): EG346_09385, EG346_14600, EG346_18125.
  trans-3-Chloroallyl aldehyde <=> trans-3-Chloro-2-propene-1-ol. trans-3-Chloro-2-propene-1-ol + NAD+ <=> trans-3-Chloroallyl aldehyde + NADH + H+ (R05233, EC 1.1.1.1). Catalysed by alcohol dehydrogenase: EG346_00710; alcohol dehydrogenase, propanol-preferring: adhP.
  cis-3-Chloroacrylic acid <=> cis-3-Chloroallyl aldehyde. cis-3-Chloroallyl aldehyde + H2O <=> cis-3-Chloroacrylic acid + 2 H+ (R05238, EC 1.2.1.3). Catalysed by aldehyde dehydrogenase (NAD+): EG346_09385, EG346_14600, EG346_18125.
  cis-3-Chloroallyl aldehyde <=> cis-3-Chloro-2-propene-1-ol. cis-3-Chloro-2-propene-1-ol + NAD+ <=> cis-3-Chloroallyl aldehyde + NADH + H+ (R05234, EC 1.1.1.1). Catalysed by alcohol dehydrogenase: EG346_00710; alcohol dehydrogenase, propanol-preferring: adhP.
  Chloroacetic acid <=> Chloroacetaldehyde. Chloroacetaldehyde + NAD+ + H2O <=> Chloroacetic acid + NADH + H+ (R05286, EC 1.2.1.3). Catalysed by aldehyde dehydrogenase (NAD+): EG346_09385, EG346_14600, EG346_18125.
  Chloroacetic acid <=> Glycolate. Chloroacetic acid + H2O <=> Glycolate + Hydrochloric acid (R05287, EC 3.8.1.2). Catalysed by 2-haloacid dehalogenase: EG346_22070.
  L-Allothreonine <=> Glycine. L-Allothreonine <=> Glycine + Acetaldehyde (R06171, EC 4.1.2.48). Catalysed by threonine aldolase: EG346_18740.
  Linamarin <=> Acetone cyanohydrin. Linamarin + H2O <=> Acetone cyanohydrin + beta-D-Glucose (R10040, EC 3.2.1.21). Catalysed by beta-glucosidase: EG346_14650, bglX, EG346_20760.
  (S)-2-Aminobutanoate <=> 2-Oxobutanoate. (S)-2-Aminobutanoate + 2-Oxoglutarate <=> 2-Oxobutanoate + L-Glutamate (R10991, EC 2.6.1.42). Catalysed by branched-chain amino acid aminotransferase: EG346_20935, ilvE.
  H. pylori KDO2-lipid IVA <=> Stearoyl-KDO2-lipid IVA. Octadecanoyl-[acyl-carrier protein] + H. pylori KDO2-lipid IVA <=> Stearoyl-KDO2-lipid IVA + Acyl-carrier protein (R12193, EC 2.3.1.-). Catalysed by Kdo2-lipid IVA lauroyltransferase/acyltransferase: EG346_18115.
  Daidzin <=> Daidzein. Daidzin + H2O <=> Daidzein + beta-D-Glucose (R13051, EC 3.2.1.21). Catalysed by beta-glucosidase: EG346_14650, bglX, EG346_20760.
  Acyl-[acyl-carrier protein] + Malonyl-[acyl-carrier protein] <=> 3-Oxoacyl-[acyl-carrier protein] + CO2 + Acyl-carrier protein (R02768, EC 2.3.1.179, 2.3.1.41). Catalysed by 3-oxoacyl-[acyl-carrier-protein] synthase I: EG346_08175; 3-oxoacyl-[acyl-carrier-protein] synthase II: fabF, EG346_05650, EG346_05660, EG346_08255.

Other genes on the map
  EG346_07890: CcoQ/FixQ family Cbb3-type cytochrome c oxidase assembly chaperone [K00407]
  atpB (EG346_18220): F-type H+-transporting ATPase subunit a [K02108]
  atpE (EG346_18225): F-type H+-transporting ATPase subunit c [K02110]
  EG346_18240: F0F1 ATP synthase subunit alpha [K02111; EC 7.1.2.2, 7.2.2.1]
  EG346_18610: F0F1 ATP synthase subunit beta [K02112; EC 7.1.2.2, 7.2.2.1]
  atpH (EG346_18235): F-type H+-transporting ATPase subunit delta [K02113]
  atpG (EG346_18245): F-type H+-transporting ATPase subunit gamma [K02115]
  EG346_06940: PASTA domain-containing protein [K03587; EC 3.4.16.4]
  EG346_16040: monofunctional biosynthetic peptidoglycan transglycosylase [K03814; EC 2.4.99.28]
  EG346_10540: NAD(P)/FAD-dependent oxidoreductase [K03885; EC 1.6.5.9]
  EG346_05425: peptidoglycan glycosyltransferase [K05366; EC 2.4.99.28, 3.4.16.4]
  EG346_05335: peptidoglycan glycosyltransferase [K05515; EC 3.4.16.4]
  EG346_13835: DoxX family membrane protein [K05908; EC 1.8.5.2]
  dacB (EG346_17760): D-alanyl-D-alanine carboxypeptidase/D-alanyl-D-alanine-endopeptidase [K07259; EC 3.4.16.4, 3.4.21.-]
  dacB (EG346_23210): D-alanyl-D-alanine carboxypeptidase/D-alanyl-D-alanine-endopeptidase [K07259; EC 3.4.16.4, 3.4.21.-]
  ccoN (EG346_07895): cytochrome-c oxidase, cbb3-type subunit I [K15862; EC 7.1.1.9]
  ccoN (EG346_10320): cytochrome-c oxidase, cbb3-type subunit I [K15862; EC 7.1.1.9]
  EG346_18955: DoxX family protein [K16937; EC 1.8.5.2]

Modules complete in this genome
  Valine/isoleucine biosynthesis, pyruvate => valine / 2-oxobutanoate => isoleucine (M00019)
  Cysteine biosynthesis, serine => cysteine (M00021)
  Tryptophan biosynthesis, chorismate => tryptophan (M00023)
  Tetrahydrofolate biosynthesis, GTP => THF (M00126)
  C10-C20 isoprenoid biosynthesis, bacteria (M00364)
  Histidine biosynthesis, PRPP => histidine (M00026)
  Methionine degradation (M00035)
  De novo purine biosynthesis, PRPP + glutamine => IMP (M00048)
  Adenine ribonucleotide biosynthesis, IMP => ADP,ATP (M00049)
  Guanine ribonucleotide biosynthesis, IMP => GDP,GTP (M00050)
  Pyrimidine ribonucleotide biosynthesis, UMP => UDP/UTP,CDP/CTP (M00052)
  Cytochrome c oxidase, cbb3-type (M00156)
  Deoxyribonucleotide biosynthesis, ADP/GDP/CDP/UDP => dATP/dGTP/dCTP/dUTP (M00053)
  beta-Oxidation, acyl-CoA synthesis (M00086)
  CMP-KDO biosynthesis, ribulose-5P => CMP-KDO (M00063)
  Cysteine biosynthesis, homocysteine + serine => cysteine (M00338)
  Histidine degradation, histidine => N-formiminoglutamate => glutamate (M00045)
  Citrate cycle, first carbon oxidation, oxaloacetate => 2-oxoglutarate (M00010)
  Citrate cycle, second carbon oxidation, 2-oxoglutarate => oxaloacetate (M00011)
  Glyoxylate cycle (M00012)
  Glycolysis, core module involving three-carbon compounds (M00002)
  Gluconeogenesis, oxaloacetate => fructose-6P (M00003)
  Pentose phosphate pathway (Pentose phosphate cycle) (M00004)
  PRPP biosynthesis, ribose-5P => PRPP (M00005)
  Pentose phosphate pathway, oxidative phase, glucose-6P => ribulose-5P (M00006)
  Glycolysis (Embden-Meyerhof pathway), glucose => pyruvate (M00001)
  NAD biosynthesis, aspartate => quinolinate => NAD (M00115)
  Pantothenate biosynthesis, valine/L-aspartate => pantothenate (M00119)
  Pentose phosphate pathway, non-oxidative phase, fructose-6P => ribose-5P (M00007)
  Threonine biosynthesis, aspartate => homoserine => threonine (M00018)
  Coenzyme A biosynthesis, pantothenate => CoA (M00120)
  Biotin biosynthesis, pimeloyl-ACP/CoA => biotin (M00123)
  Lycopene biosynthesis, geranylgeranyl-PP => lycopene (M00097)
  Glycine cleavage system (M00621)
  Isoleucine biosynthesis, threonine => 2-oxobutanoate => isoleucine (M00570)
  Galacturonate degradation, bacteria, galacturonate => pyruvate + glyceraldehyde-3P (M00631)
  F-type ATPase, prokaryotes and chloroplasts (M00157)
  Leucine biosynthesis, 2-oxoisovalerate => 2-oxoisocaproate (M00432)
  Fatty acid biosynthesis, initiation (M00082)
  Fatty acid biosynthesis, elongation (M00083)
  CAM (Crassulacean acid metabolism), dark (M00168)
  Pyruvate oxidation, pyruvate => acetyl-CoA (M00307)
  Phosphatidylethanolamine (PE) biosynthesis, PA => PS => PE (M00093)
  Siroheme biosynthesis, glutamyl-tRNA => siroheme (M00846)
  dTDP-L-Rha biosynthesis, Glc-1P => dTDP-L-Rha (M00793)
  Glycogen biosynthesis, glucose-1P => glycogen/starch (M00854)
  Lipoic acid biosynthesis, plants and bacteria, octanoyl-ACP => dihydrolipoyl-E2/H (M00881)
  Proline degradation, proline => glutamate (M00970)
  Proline metabolism (M00972)
  Thiamine salvage pathway, HMP/HET => TMP (M00899)
  UDP-GlcA/GalA biosynthesis, UDP-Glc => UDP-GlcA => UDP-GalA (M00999)
  GDP-Man biosynthesis, Fru-6P => GDP-Man (M01000)

Related pathways
  Glycolysis / Gluconeogenesis; Citrate cycle (TCA cycle); Pentose phosphate pathway; Pentose and glucuronate interconversions; Fructose and mannose metabolism; Galactose metabolism; Ascorbate and aldarate metabolism; Fatty acid biosynthesis; Fatty acid degradation; Steroid biosynthesis; Ubiquinone and other terpenoid-quinone biosynthesis; Oxidative phosphorylation; Arginine biosynthesis; Purine metabolism; Pyrimidine metabolism; Alanine, aspartate and glutamate metabolism; Glycine, serine and threonine metabolism; Monobactam biosynthesis; Cysteine and methionine metabolism; Valine, leucine and isoleucine degradation; Valine, leucine and isoleucine biosynthesis; Lysine biosynthesis; Lysine degradation; Arginine and proline metabolism; Histidine metabolism; Tyrosine metabolism; Phenylalanine metabolism; Benzoate degradation; Tryptophan metabolism; Phenylalanine, tyrosine and tryptophan biosynthesis; Novobiocin biosynthesis; beta-Alanine metabolism; Taurine and hypotaurine metabolism; Selenocompound metabolism; Cyanoamino acid metabolism; D-Amino acid metabolism; Glutathione metabolism; Starch and sucrose metabolism; Other glycan degradation; Amino sugar and nucleotide sugar metabolism; Streptomycin biosynthesis; Polyketide sugar unit biosynthesis; Acarbose and validamycin biosynthesis; Lipopolysaccharide biosynthesis; O-Antigen nucleotide sugar biosynthesis; O-Antigen repeat unit biosynthesis; Exopolysaccharide biosynthesis; Peptidoglycan biosynthesis; Teichoic acid biosynthesis; Glycerolipid metabolism; Inositol phosphate metabolism; Glycerophospholipid metabolism; alpha-Linolenic acid metabolism; Sphingolipid metabolism; Pyruvate metabolism; Chloroalkane and chloroalkene degradation; Naphthalene degradation; Glyoxylate and dicarboxylate metabolism; Nitrotoluene degradation; Propanoate metabolism; Styrene degradation; Butanoate metabolism; C5-Branched dibasic acid metabolism; One carbon pool by folate; Methane metabolism; Carbon fixation by Calvin cycle; Other carbon fixation pathways; Thiamine metabolism; Riboflavin metabolism; Vitamin B6 metabolism; Nicotinate and nicotinamide metabolism; Pantothenate and CoA biosynthesis; Biotin metabolism; Lipoic acid metabolism; Folate biosynthesis; Porphyrin metabolism; Terpenoid backbone biosynthesis; Carotenoid biosynthesis; Pinene, camphor and geraniol degradation; Nitrogen metabolism; Sulfur metabolism; Degradation of flavonoids; Biosynthesis of various plant secondary metabolites; Biosynthesis of unsaturated fatty acids
